One subsystem of Nostoc-punctiforme (paromita98/RECONSTRUCTION-OF-GENOME-SCALE-METABOLIC-MODEL), a genome-scale metabolic model of Nostoc punctiforme: 6 reactions and 4 genes.

reaction | equation | compartment | EC | gene rule | PMID
Glycolate oxidase | Glycolate + Ubiquinone-8 => Glyoxalate + Ubiquinol-8 | cytosol | 1.1.99.14 | NC_010628_1_7579943_7578600 and NC_010628_1_896831_898084 | -
glyoxylate carboxy-lyase (dimerizing; tartronate-semialdehyde-forming) | H+ + 2 Glyoxalate => CO2 + Tartronate semialdehyde | cytosol | 4.1.1.47 | NC_010628_1_2128811_2127060 or NC_010628_1_5748961_5747357 | -
(R)-Glycerate:NAD+ oxidoreductase | H+ + Tartronate semialdehyde + NADH => NAD + Glycerate | cytosol | 1.1.1.60 | - | -
ATP:(R)-glycerate 2-phosphotransferase | ATP + Glycerate => H+ + ADP + 2-Phospho-D-glycerate | cytosol | 2.7.1.165 | - | -
(R)-Glycerate:NADP+ oxidoreductase | H+ + Tartronate semialdehyde + NADPH => NADP + Glycerate | cytosol | 1.1.1.60 | - | -
Glycolate:(FAD) 2-oxidoreductase | H+ + FAD + Glycolate => Glyoxalate + FADH2 | cytosol | 1.1.99.14 | NC_010628_1_7579943_7578600 and NC_010628_1_896831_898084 | -

Genes: NC_010628_1_2128811_2127060, NC_010628_1_5748961_5747357, NC_010628_1_7579943_7578600, NC_010628_1_896831_898084

Subsystem: glycolate and glyoxylate degradation I